iCN718 strain model 470.2913: TCA cycle
Organism: Acinetobacter baumannii strain 470.2913
11 reactions and 17 genes.

1. Citrate synthase (CS), EC 2.3.3.1, 2.3.3.16, 2.3.3.3
   Acetyl-CoA + H2O + Oxaloacetate → Citrate + CoA + H+  (cytosol)
   Genes: ABAYE0773

2. Aconitate hydratase (ACONT), EC 4.2.1.3
   Citrate ⇌ Isocitrate  (cytosol)
   Genes: ABAYE1432 or ABAYE3228 or ABAYE3791

3. Isocitrate dehydrogenase (NADP) (ICDHyr), EC 1.1.1.42
   Isocitrate + NADP+ → 2-Oxoglutarate + CO2 + NADPH  (cytosol)
   Genes: ABAYE0980 or ABAYE0982

4. Oxoglutarate dehydrogenase (lipoamide) (AKGDa), EC 1.2.4.2
   2-Oxoglutarate + H+ + Lipoamide C8H15NOS2 → CO2 + S Succinyldihydrolipoamide C12H20NO4S2  (cytosol)
   Genes: ABAYE0780

5. Oxoglutarate dehydrogenase (dihydrolipoamide S-succinyltransferase) (AKGDb), EC 2.3.1.61
   CoA + S Succinyldihydrolipoamide C12H20NO4S2 → Dihydrolipoamide C8H17NOS2 + Succinyl-CoA  (cytosol)
   Genes: ABAYE0781

6. Succinyl-CoA synthetase (ADP-forming) (SUCOAS), EC 6.2.1.5
   ATP C10H12N5O13P3 + CoA + Succinate ⇌ ADP C10H12N5O10P2 + Phosphate + Succinyl-CoA  (cytosol)
   Genes: ABAYE0783 and ABAYE0784

7. Succinate dehydrogenase (SUCD1), EC 1.3.5.1
   FAD + Succinate → FADH2 + Fumarate  (cytosol)
   Genes: ABAYE0774 and ABAYE0775 and ABAYE0776 and sdhB [ABAYE0777]

8. Fumarate reductase (FRD2)
   Fumarate + Menaquinol 8 → Menaquinone 8 + Succinate  (cytosol)
   Genes: ABAYE0774 and ABAYE0775 and ABAYE0776 and sdhB [ABAYE0777]

9. Fumarate reductase (FRD3), EC 1.3.99.1
   2-Demethylmenaquinol 8 + Fumarate → 2-Demethylmenaquinone 8 + Succinate  (cytosol)
   Genes: ABAYE0774 and ABAYE0775 and ABAYE0776 and sdhB [ABAYE0777]

10. Fumarase (FUM), EC 4.2.1.2
   Fumarate + H2O ⇌ L-Malate  (cytosol)
   Genes: ABAYE1563 or ABAYE3284

11. Malate dehydrogenase (MDH), EC 1.1.1.299, 1.1.1.37
   L-Malate + NAD+ ⇌ H+ + NADH + Oxaloacetate  (cytosol)
   Genes: ABAYE0465

Genes: ABAYE0773, ABAYE1432, ABAYE3228, ABAYE3791, ABAYE0980, ABAYE0982, ABAYE0780, ABAYE0781, ABAYE0783, ABAYE0784, ABAYE0774, ABAYE0775, ABAYE0776, sdhB, ABAYE1563, ABAYE3284, ABAYE0465